One subsystem of Model Exported from COBRA Toolbox (ssbio/Treponema_pallidum_Nichols), a genome-scale metabolic model of an organism or community that the file does not name: 12 reactions.
The model file names no subsystems; reactions are grouped by the subsystem or pathway that their identifiers have in BiGG, VMH, KEGG or MetaCyc, so a group may be only a fragment of its pathway.

- H+ + ATP + Cobinamide → Triphosphate + Adenosyl cobinamide in the cytosol. ATP:cobinamide Cobeta-adenosyltransferase (EC 2.5.1.17), no gene assigned.
- ATP + Adenosyl cobinamide → H+ + ADP + Adenosyl cobinamide phosphate in the cytosol. Adenosyl cobinamide kinase (EC 2.7.1.156), no gene assigned.
- GTP + Adenosyl cobinamide phosphate → PPi + H+ + Adenosylcobinamide-GDP in the cytosol. Adenosyl cobinamide phosphate guanyltransferase (EC 2.7.7.62), no gene assigned.
- Adenosylcobinamide-GDP + alpha-Ribazole → H+ + GMP + Calomide in the cytosol. Adenosylcobalamin 5'-phosphate synthase (EC 2.7.8.26), no gene assigned.
- 2 5-Aminolevulinate → H+ + 2 H2O + Porphobilinogen in the cytosol. 5-aminolevulinate hydro-lyase (adding 5-aminolevulinate and cyclizing; porphobilinogen-forming) (EC 4.2.1.24), no gene assigned.
- H2O + 4 Porphobilinogen → 4 NH3 + Hydroxymethylbilane in the cytosol. porphobilinogen:(4-[2-carboxyethyl]-3-[carboxymethyl]pyrrol-2-yl)methyltransferase (hydrolysing) (EC 4.3.1.8, 2.5.1.61), no gene assigned.
- Hydroxymethylbilane → H2O + UroporphyrinogenIII in the cytosol. Hydroxymethylbilane hydro-lyase(cyclizing) (EC 4.2.1.75), no gene assigned.
- 2 S-Adenosyl-L-methionine + UroporphyrinogenIII → H+ + 2 S-Adenosyl-homocysteine + Precorrin 2 in the cytosol. S-Adenosyl-L-methionine:uroporphyrin-III C-methyltransferase (EC 2.1.1.107), no gene assigned.
- NAD + Precorrin 2 → 2 H+ + NADH + Sirohydrochlorin in the cytosol. S-Adenosyl-L-methionine:uroporphyrin-III C-methyltransferase (EC 1.3.1.76), no gene assigned.
- Fe2+ + Sirohydrochlorin → 2 H+ + Siroheme in the cytosol. S-Adenosyl-L-methionine:uroporphyrin-III C-methyltransferase (EC 4.99.1.4), no gene assigned.
- Nicotinate ribonucleotide + Dimethylbenzimidazole → H+ + Niacin + alpha-Ribazole 5'-phosphate in the cytosol. Nicotinate-nucleotide:dimethylbenzimidazole phospho-D-ribosyltransferase (EC 2.4.2.21), no gene assigned.
- H2O + alpha-Ribazole 5'-phosphate → Phosphate + alpha-Ribazole in the cytosol. alpha-ribazole 5-phosphate phosphatase (EC 3.1.3.73), no gene assigned.

Subsystem: Porphyrin and chlorophyll metabolism